One subsystem of Gut microbiome atlas model msp_0461, a genome-scale metabolic model of Clostridiales bacterium CIM:MAG 701 (metagenomic species pangenome msp_0461): 22 reactions.
The model file names no subsystems; reactions are grouped by the subsystem or pathway that their identifiers have in BiGG, VMH, KEGG or MetaCyc, so a group may be only a fragment of its pathway.

1. L-Arginine iminohydrolase, EC 3.5.3.6
   H2O + L-Arginine -> NH3 + Citrulline  (cytosol)

2. L-Arginine,NADPH:oxygen oxidoreductase (nitric-oxide-forming), EC 1.14.13.39
   3 NADPH + 4 O2 + 2 L-Arginine + 3 H+ <-> 4 H2O + 3 NADP + 2 Citrulline + 2 NO  (cytosol)

3. L-Arginine carboxy-lyase, EC 4.1.1.19
   L-Arginine + H+ -> CO2 + Agmatine  (cytosol)

4. Agmatine iminohydrolase, EC 3.5.3.12
   H2O + Agmatine -> NH3 + N-Carbamoylputrescine  (cytosol)

5. N-Carbamoylputrescine amidohydrolase, EC 3.5.1.53
   H2O + 2 H+ + N-Carbamoylputrescine -> CO2 + NH3 + Putrescine  (cytosol)

6. Acetyl-CoA:alkane-alpha,omega-diamine N-acetyltransferase, EC 2.3.1.57
   Acetyl-CoA + Putrescine -> CoA + H+ + N-Acetylputrescine  (cytosol)

7. N-Acetylputrescine:oxygen, EC 1.4.3.4
   H2O + O2 + N-Acetylputrescine -> NH3 + H2O2 + N4-Acetylaminobutanal  (cytosol)

8. N4-Acetylaminobutanal:NAD+ oxidoreductase, EC 1.2.1.3
   H2O + NAD + N4-Acetylaminobutanal -> NADH + 2 H+ + 4-Acetamidobutanoate  (cytosol)

9. N2-Acetyl-L-ornithine amidohydrolase, EC 3.5.1.14, 3.5.1.16
   H2O + N-Acetylornithine -> Acetate + Ornithine  (cytosol)

10. L-Ornithine ammonia-lyase(cyclizing), EC 4.3.1.12
   Ornithine -> NH3 + H+ + L-Proline  (cytosol)

11. L-Proline:NAD+ 5-oxidoreductase, EC 1.5.1.2
   NAD + L-Proline <-> NADH + H+ + 1-Pyrroline-5-carboxylate  (cytosol)

12. L-Proline:NADP+ 5-oxidoreductase, EC 1.5.1.2
   NADP + L-Proline <-> NADPH + H+ + 1-Pyrroline-5-carboxylate  (cytosol)

13. Carbamoyl-phosphate:L-ornithine carbamoyltransferase, EC 2.1.3.3
   Ornithine + Carbamoylphosphate -> Phosphate + 2 H+ + Citrulline  (cytosol)

14. 4-Aminobutyraldehyde:NAD+ oxidoreductase, EC 1.2.1.3
   H2O + NADP + 4-Aminobutanal -> NADPH + 2 H+ + GABA  (cytosol)

15. L-Histidine:4-aminobutanoate ligase (AMP-forming), EC 6.3.2.11
   ATP + L-Histidine + GABA -> PPi + AMP + Homocarnosine  (cytosol)

16. N2-Acetyl-L-ornithine:2-oxoglutarate aminotransferase, EC 2.6.1.11
   2-Oxoglutarate + N-Acetylornithine <-> L-Glutamate + 2-Acetamido-5-oxopentanoate  (cytosol)

17. ATP:L-glutamate 5-phosphotransferase, EC 2.7.2.11
   ATP + L-Glutamate + H+ <-> ADP + L-Glutamyl 5-phosphate  (cytosol)

18. L-Glutamate-5-semialdehyde:NADP+ 5-oxidoreductase (phosphorylationg), EC 1.2.1.41
   NADP + Phosphate + L-Glutamate5-semialdehyde <-> NADPH + L-Glutamyl 5-phosphate  (cytosol)

19. 4-aminobutanal:NAD+ 1-oxidoreductase, EC 1.2.1.19, 1.2.1.3
   H2O + NAD + 4-Aminobutanal -> NADH + 2 H+ + GABA  (cytosol)

20. trans-4-Hydroxy-L-proline:NAD+ 5-oxidoreductase, EC 1.5.1.2, 1.5.1.12
   NAD + trans-4-Hydroxy-L-proline <-> NADH + H+ + 3-Hydroxy-L-1-pyrroline-5-carboxylate  (cytosol)

21. trans-4-Hydroxy-L-proline:NADP+ 5-oxidoreductase, EC 1.5.1.2, 1.5.1.12
   NADP + trans-4-Hydroxy-L-proline <-> NADPH + H+ + 3-Hydroxy-L-1-pyrroline-5-carboxylate  (cytosol)

22. L-arginine:pyruvate aminotransferase, EC 2.6.1.84
   Pyruvate + L-Arginine <-> L-Alanine + 2-Oxo-5-guanidinopentanoate  (cytosol)

Subsystem: Arginine and proline metabolism